Alanine and aspartate metabolism in Enterococcus faecalis DAPTO 512
Subsystem of AGORA2 Enterococcus faecalis DAPTO 512, a genome-scale metabolic model of Enterococcus faecalis DAPTO 512, version 2.01. It holds 8 reactions and 9 genes.

1. Argininosuccinate Lyase (ARGSL), EC 4.3.2.1
   N(omega)-(L-Arginino)succinate ⇌ L-arginine + Fumarate  (cytosol)
   Genes: 749489.3.478_25.peg
   Rhea 24023; KEGG R01086; MetaNetX MNXR95948

2. N-Acetyl-L-Aspartate Amidohydrolase (NACASPAH), EC 3.5.1.15
   N-acetyl-L-aspartate(2-) + H2O → Acetate + L-aspartate  (cytosol)
   Genes: HMPREF9492_RS08240
   MetaNetX MNXR101806

3. L-aspartate 4-carboxy-lyase (L-alanine-forming) (ASP4DC), EC 4.1.1.12
   L-aspartate + H+ ⇌ L-alanine + CO2  (cytosol)
   Genes: 749489.3.1087.peg

4. Alanine glyoxylate aminotransferase (irreversible) (AGTi), EC 2.6.1.44
   L-alanine + glyoxylate → Glycine + Pyruvate  (cytosol)
   Genes: HMPREF9492_RS17325 and HMPREF9492_RS17325
   MetaNetX MNXR574

5. Alanine Racemase (ALAR), EC 5.1.1.1
   L-alanine ⇌ D-alanine  (cytosol)
   Genes: 749489.3.1327.peg
   Rhea 20252; KEGG R00401; MetaNetX MNXR95693

6. D-alanine--D-alanine ligase (EC 6.3.2.4) (ALAALA)
   2 D-alanine + ATP → ADP + D-Alanyl-D-alanine + H+ + phosphate  (cytosol)
   MetaNetX MNXR614

7. Aspartate Transaminase (ASPTA), EC 2.6.1.1
   2-Oxoglutarate + L-aspartate ⇌ L-glutamate + Oxaloacetate  (cytosol)
   Genes: 749489.3.1285.peg or 749489.3.2821.peg or 749489.3.467.peg
   Rhea 21827; KEGG R00355; MetaNetX MNXR96079

8. L-Asparagine Amidohydrolase / Cyanoamino Acid Metabolism / Nitrogen Metabolism Ec:3.5.1.1 Ec:3.5.1.38 (r0127)
   L-asparagine + H2O → L-aspartate + Ammonium  (cytosol)
   Genes: 749489.3.1054_15.peg
   MetaNetX MNXR81754

Genes: HMPREF9492_RS17325, 749489.3.1327.peg, 749489.3.478_25.peg, 749489.3.1087.peg, 749489.3.1285.peg, 749489.3.2821.peg, 749489.3.467.peg, HMPREF9492_RS08240, 749489.3.1054_15.peg